# Cardiolipin Biosynthesis CL(14:1(9Z)/16:1(11Z)/18:1(9Z)/22:1(11Z)) (SMP0010300, PW011158)

Organism: Saccharomyces cerevisiae
Category: Metabolite Pathway / Metabolic

## Steps
1. Hydrogen Ion + Glycerone phosphate + NADPH => NADP + Glycerol 3-phosphate
2. (2E)-Hexadecenoyl-CoA + Glycerol 3-phosphate => Coenzyme A + 1-palmitoylglycerol 3-phosphate; enzyme: Glycerol-3-phosphate O-acyltransferase (GPT2, SCT1)
3. Palmityl-CoA + 1-palmitoylglycerol 3-phosphate => Coenzyme A + PA(14:1(9Z)/16:1(11Z)); enzyme: oleoyl-CoA: lysophosphatidate acyltransferase (LOA1, ALE1, TGL4, SLC1, TGL5)
4. Transport: PA(14:1(9Z)/16:1(11Z)) [Mitochondrial Outer Membrane] => PA(14:1(9Z)/16:1(11Z)) [Inner Membrane]; transporter: Ups1/Mdm35p heterodimer (UPS1, MDM35)
5. Transport: PA(14:1(9Z)/16:1(11Z)) [Endoplasmic Reticulum] => PA(14:1(9Z)/16:1(11Z)) [Mitochondrial Outer Membrane]; transporter: ERMES COMPLEX (MMM1, MDM12, MDM10, MDM34)
6. Cytidine triphosphate + Hydrogen Ion + PA(14:1(9Z)/16:1(11Z)) => Pyrophosphate + CDP-DG(14:1(9Z)/16:1(11Z)); enzyme: Phosphatidate cytidylyltransferase (CDS1, TAM41); EC 2.7.7.41
7. CDP-DG(14:1(9Z)/16:1(11Z)) + Glycerol 3-phosphate => Cytidine monophosphate + Hydrogen Ion + PGP(14:1(9Z)/16:1(11Z)); enzyme: CDP-diacylglycerol--glycerol-3-phosphate 3-phosphatidyltransferase (PGS1); EC 2.7.8.5
8. Water + PGP(14:1(9Z)/16:1(11Z)) => PG(14:1(9Z)/16:1(11Z)) + Phosphate; enzyme: Phosphatidylglycerophosphatase GEP4, mitochondrial (GEP4); EC 3.1.3.27
9. PG(14:1(9Z)/16:1(11Z)) + CDP-DG(16:0/16:0) => Cytidine monophosphate + Hydrogen Ion + CL(14:1(9Z)/16:1(11Z)/18:1(9Z)/22:1(11Z)); enzyme: Cardiolipin synthase (CMP-forming) (CRD1); EC 2.7.8.41
10. CL(14:1(9Z)/16:1(11Z)/18:1(9Z)/22:1(11Z)) => CL(14:1(9Z)/16:1(11Z)/18:1(9Z)/22:1(11Z)) (the change is not specified)
11. CL(14:1(9Z)/16:1(11Z)/18:1(9Z)/22:1(11Z)) => 1-MLCL(0:0/16:0/16:0/16:0); enzyme: lipase Cldp1 (CENPK1137D_3078)
12. 1-MLCL(0:0/16:0/16:0/16:0) => 2-MLCL(16:0/16:0/16:0/0:0)
13. 2-MLCL(16:0/16:0/16:0/0:0) => 2-MLCL(16:0/16:0/16:0/0:0) (the change is not specified)
14. 2-MLCL(16:0/16:0/16:0/0:0) => CL(14:1(9Z)/16:1(11Z)/18:1(9Z)/22:1(11Z)); enzyme: transacylase Taz1p (CENPK1137D_1833)

## Proteins
Glycerol-3-phosphate O-acyltransferase 2 (GPT2, P36148); Glycerol-3-phosphate O-acyltransferase 1 (SCT1, P32784); acyl-CoA:lyso-phospholipid acyltransferase (ALE1, Q08548); Probable 1-acyl-sn-glycerol-3-phosphate acyltransferase (SLC1, P33333); Lipase 4 (TGL4, P36165); Lysophosphatidic acid:oleoyl-CoA acyltransferase 1 (LOA1, Q06508); Lipase 5 (TGL5, Q12043); CDP-diacylglycerol--glycerol-3-phosphate 3-phosphatidyltransferase (PGS1, P25578); Phosphatidate cytidylyltransferase, mitochondrial (TAM41, P53230); Phosphatidylglycerophosphatase GEP4, mitochondrial (GEP4, P38812); Protein UPS1, mitochondrial (UPS1, Q05776); Mitochondrial distribution and morphology protein 34 (MDM34, P53083); Phosphatidate cytidylyltransferase (CDS1, P38221); Mitochondrial distribution and morphology protein 35 (MDM35, O60200); Maintenance of mitochondrial morphology protein 1 (MMM1, P41800); Mitochondrial distribution and morphology protein 10 (MDM10, P18409); Mitochondrial distribution and morphology protein 12 (MDM12, Q92328); Cardiolipin synthase (CMP-forming) (CRD1, Q07560); lipase Cldp1 (CENPK1137D_3078, N1P9W4); transacylase Taz1p (CENPK1137D_1833, N1NWI7)

## Metabolites
(2E)-Hexadecenoyl-CoA; 1-MLCL(0:0/16:0/16:0/16:0); 1-palmitoylglycerol 3-phosphate; 2-MLCL(16:0/16:0/16:0/0:0); CDP-DG(14:1(9Z)/16:1(11Z)); CDP-DG(16:0/16:0); CL(14:1(9Z)/16:1(11Z)/18:1(9Z)/22:1(11Z)); Coenzyme A; Cytidine monophosphate; Cytidine triphosphate; Glycerol 3-phosphate; Glycerone phosphate; Hydrogen Ion; NADP; NADPH; PA(14:1(9Z)/16:1(11Z)); PG(14:1(9Z)/16:1(11Z)); PGP(14:1(9Z)/16:1(11Z)); Palmityl-CoA; Phosphate; Pyrophosphate; Water

## Summary
The biosynthesis of cardiolipin (CL) begins in the endoplasmic reticulum. Glycerone phosphate interacts with an NADPH resulting in the release of NADP and glycerol 3-phosphate. Glycerol 3-phosphate reacts with glycerol-3-phosphate O-acyltransferase resulting in the release of 1-acyl-sn-glycerol 3-phosphate (lysophosphatidic acid or LysoPA). The resulting compound reacts with an acyl-CoA via lysophosphatidate acyltransferase, resulting in the release of a phosphatidic acid (PA or 1,2-diacyl-sn-glycerol 3-phosphate). Phosphatidic acid is transported to the mitochondrial outer membrane. Once in, it gets transported into the mitochondrial inner membrane. The phosphatidic acid reacts with cytidine triphosphate through a phosphatidate cytidyltransferase resulting in the release of a CDP-diacylglycerol (CDP-DG). The resulting compound reacts with a glycerol 3-phosphate through a CDP-diacylglycerol-glycerol-3-phosphate 3-phosphatidyltransferase resulting in the release of cytidine monophosphate and phosphatidylglycerophosphate (PGP). PGP reacts with phosphatidylglycerophosphatase GEP4 resulting in the release of phosphatidylglycerol (PG). PG reacts with a CDP-DG through a cardiolipin synthase resulting in the release of CL and cytidine monophosphate. Cardiolipin remodelling begins with the removal of an acyl chain to form 1-monolysocardiolipin (1-MLCL) via the lipase Cld1p. This is followed by the enzyme Taz1p transferring an acyl chain from a phospholipid (e.g. phosphatidylcholine) to reform cardiolipin.

## References
PMID 8196651, PMID 7961476, PMID 15210723, PMID 7476212, PMID 8789261, PMID 9169874, PMID 11544256, PMID 8196765, PMID 24374639, PMID 7608137, PMID 1332308, PMID 8972579, PMID 8203164